Nucleotide salvage pathway in Cellulosilyticum lentocellum DSM 5427
Subsystem of AGORA 1.03 Cellulosilyticum lentocellum DSM 5427, a genome-scale metabolic model of Cellulosilyticum lentocellum DSM 5427. It holds 4 reactions and 6 genes.

- Adenine + 5-Phospho-alpha-D-ribose 1-diphosphate -> AMP + Diphosphate in the cytosol. Adenine Phosphoribosyltransferase (EC 2.4.2.7, 2.4.2.8), encoded by g.2732.peg.3325 or g.2732.peg.1379.
- Guanine + 5-Phospho-alpha-D-ribose 1-diphosphate -> GMP + Diphosphate in the cytosol. Guanine Phosphoribosyltransferase (EC 2.4.2.22, 2.4.2.7, 2.4.2.8), encoded by g.2732.peg.2774 or g.2732.peg.1633.
- Hypoxanthine + 5-Phospho-alpha-D-ribose 1-diphosphate -> IMP + Diphosphate in the cytosol. Hypoxanthine Phosphoribosyltransferase (Hypoxanthine) (EC 2.4.2.8), encoded by g.2732.peg.2774 or g.2732.peg.1633.
- 5-Phospho-alpha-D-ribose 1-diphosphate + uracil -> Diphosphate + UMP in the cytosol. uracil phosphoribosyltransferase (EC 2.4.2.9), encoded by g.2732.peg.836 and (g.2732.peg.836 or g.2732.peg.1722).

Genes: g.2732.peg.3325, g.2732.peg.1379, g.2732.peg.2774, g.2732.peg.1633, g.2732.peg.836, g.2732.peg.1722